bin6.mdl (vicru93/Community-scale-metabolic-modelling-in-AD): Nicotinate and nicotinamide metabolism
Organism: an organism or community that the file does not name
16 reactions and 26 genes.
The model file names no subsystems; reactions are grouped by the subsystem or pathway that their identifiers have in BiGG, VMH, KEGG or MetaCyc, so a group may be only a fragment of its pathway.

1. Nicotinamide ribonucleotide phosphohydrolase, EC 3.1.3.5
   H2O + Nicotinamide ribonucleotide -> Phosphate + N-Ribosylnicotinamide  (cytosol)
   Genes: bin6.fa_assembly.RAST.CDS.912_mRNA and bin6.fa_assembly.RAST.CDS.912
   Rhea 30818, 30816; KEGG R02323; MetaNetX MNXR101970

2. N-Ribosylnicotinamide:orthophosphate ribosyltransferase, EC 2.4.2.1
   Phosphate + N-Ribosylnicotinamide <-> H+ + Nicotinamide + Ribose 1-phosphate  (cytosol)
   Genes: bin6.fa_assembly.RAST.CDS.906 or bin6.fa_assembly.RAST.CDS.906
   KEGG R02294; MetaNetX MNXR103048

3. Nicotinamide amidohydrolase, EC 3.5.1.19, 3.5.1.4
   H2O + Nicotinamide -> NH3 + Niacin  (cytosol)
   Genes: bin6.fa_assembly.RAST.CDS.506 and bin6.fa_assembly.RAST.CDS.506_mRNA
   Rhea 14548, 14546; KEGG R01268; MetaNetX MNXR101977

4. nicotinic acid mononucleotide pyrophosphorylase, EC 2.4.2.11, 6.3.4.21
   H2O + ATP + PRPP + Niacin -> ADP + Phosphate + PPi + H+ + Nicotinate ribonucleotide  (cytosol)
   Genes: bin6.fa_assembly.RAST.CDS.482 and bin6.fa_assembly.RAST.CDS.482_mRNA
   Rhea 13395, 36164; KEGG R01724

5. Nicotinate D-ribonucleotide phosphohydrolase, EC 3.1.3.5
   H2O + Nicotinate ribonucleotide -> Phosphate + Nicotinate D-ribonucleoside  (cytosol)
   Genes: (bin6.fa_assembly.RAST.CDS.912_mRNA and bin6.fa_assembly.RAST.CDS.912) or (bin6.fa_assembly.RAST.CDS.436 and bin6.fa_assembly.RAST.CDS.435 and bin6.fa_assembly.RAST.CDS.435_mRNA and bin6.fa_assembly.RAST.CDS.436_mRNA)
   Rhea 30938; KEGG R03346; MetaNetX MNXR102027

6. Nicotinate D-ribonucleoside:orthophosphate ribosyltransferase, EC 2.4.2.1
   Phosphate + Nicotinate D-ribonucleoside <-> H+ + Niacin + Ribose 1-phosphate  (cytosol)
   Genes: bin6.fa_assembly.RAST.CDS.906
   KEGG R02295; MetaNetX MNXR102011

7. Nicotinate D-ribonucleotide:diphosphate phosphoribosyltransferase, EC 2.4.2.11
   PPi + Nicotinate ribonucleotide <-> PRPP + Niacin  (cytosol)
   Genes: bin6.fa_assembly.RAST.CDS.482 and bin6.fa_assembly.RAST.CDS.482_mRNA
   Rhea 13396, 36166; KEGG R01724; MetaNetX MNXR101910, MNXR101909

8. Nicotinate-nucleotide:pyrophosphate phosphoribosyltransferase (carboxylating), EC 2.4.2.19
   H+ + PRPP + Quinolinate -> CO2 + PPi + Nicotinate ribonucleotide  (cytosol)
   Genes: bin6.fa_assembly.RAST.CDS.450 and bin6.fa_assembly.RAST.CDS.450_mRNA
   Rhea 12736, 12735; KEGG R03348; MetaNetX MNXR101980

9. Nicotinamide-D-ribonucleotide amidohydrolase, EC 3.5.1.42
   H2O + Nicotinamide ribonucleotide <-> NH3 + Nicotinate ribonucleotide  (cytosol)
   Genes: bin6.fa_assembly.RAST.CDS.666
   Rhea 12401, 12403; KEGG R02322; MetaNetX MNXR101969

10. ATP:nicotinamide-nucleotide adenylyltransferase, EC 2.7.7.18, 2.7.7.1
   ATP + Nicotinate ribonucleotide <-> PPi + Deamido-NAD  (cytosol)
   Genes: bin6.fa_assembly.RAST.CDS.1223 and bin6.fa_assembly.RAST.CDS.1223_mRNA
   Rhea 22863, 22861; KEGG R03005; MetaNetX MNXR101978

11. deamido-NAD+:ammonia ligase (AMP-forming), EC 6.3.1.5, 6.3.5.1
   ATP + NH3 + Deamido-NAD -> NAD + PPi + AMP + 2 H+  (cytosol)
   Genes: bin6.fa_assembly.RAST.CDS.429 and bin6.fa_assembly.RAST.CDS.429_mRNA
   Rhea 21191, 21189; KEGG R00189; MetaNetX MNXR101897

12. ATP:nicotinamide-nucleotide adenylyltransferase, EC 2.7.7.18, 2.7.7.1
   ATP + Nicotinamide ribonucleotide -> NAD + PPi  (cytosol)
   Genes: bin6.fa_assembly.RAST.CDS.1223 and bin6.fa_assembly.RAST.CDS.1223_mRNA
   Rhea 21363, 21361; KEGG R00137; MetaNetX MNXR95841

13. ATP:NAD+ 2'-phosphotransferase, EC 2.7.1.23
   ATP + NAD <-> NADP + ADP + H+  (cytosol)
   Genes: bin6.fa_assembly.RAST.CDS.1358 and bin6.fa_assembly.RAST.CDS.1358_mRNA
   Rhea 18630, 18632; KEGG R00104; MetaNetX MNXR101882

14. L-aspartate:oxygen oxidoreductase, EC 1.4.3.16
   O2 + L-Aspartate -> H2O2 + H+ + Iminoaspartate  (cytosol)
   Genes: bin6.fa_assembly.RAST.CDS.1440 and bin6.fa_assembly.RAST.CDS.449 and bin6.fa_assembly.RAST.CDS.1440_mRNA and bin6.fa_assembly.RAST.CDS.449_mRNA
   Rhea 25879, 25877; KEGG R00481; MetaNetX MNXR96094

15. glycerone phosphate:iminosuccinate alkyltransferase (cyclizing), EC 2.5.1.72
   Glycerone-phosphate + Iminoaspartate -> 2 H2O + Phosphate + Quinolinate  (cytosol)
   Genes: bin6.fa_assembly.RAST.CDS.1439 and bin6.fa_assembly.RAST.CDS.1439_mRNA
   Rhea 25889, 25891; KEGG R04292; MetaNetX MNXR103400

16. L-aspartate:NAD+ oxidoreductase (deaminating), EC 1.4.1.21
   NAD + L-Aspartate -> NADH + 2 H+ + Iminoaspartate  (cytosol)
   Rhea 42443; KEGG R07410; MetaNetX MNXR96089